Pathway: Nucleotide excision repair - Aggregatibacter actinomycetemcomitans ANH9381
KEGG pathway aao03420
Organism: Aggregatibacter actinomycetemcomitans ANH9381 (Prokaryotes > Bacteria > other Gammaproteobacteria > Aggregatibacter)
Genes are placed on KEGG's reference pathway by orthology. The organism may not use every step.
Only part of this genome's gene assignments is listed here.
Class: Genetic Information Processing > Replication and repair

Genes
* ANH9381_1899: NAD-dependent DNA ligase LigA [K01972; EC 6.5.1.2]
* ANH9381_0523: DNA polymerase I [K02335; EC 2.7.7.7]
* ANH9381_2105: DNA helicase II [K03657; EC 5.6.2.4]
* ANH9381_1096: transcription-repair coupling factor [K03723; EC 5.6.2.4]
